limonene degradation IV (anaerobic) in an organism or community that the file does not name
Subsystem of Fischerella-sp-NIES-3754 (paromita98/RECONSTRUCTION-OF-GENOME-SCALE-METABOLIC-MODEL), a genome-scale metabolic model of an organism or community that the file does not name. It holds 23 reactions and 9 genes.

1. 2,5-dioxopentanoate:NADP+ 5-oxidoreductase (rxn00196_c0), EC 1.2.1.26
   H2O + NADP + 2,5-Dioxopentanoate ⇌ 2 H+ + 2-Oxoglutarate + NADPH  (cytosol)
   Genes: NZ_AP017305_1_109127_107763 or NZ_AP017305_1_1502088_1500733 or NZ_AP017305_1_2874646_2876088 or NZ_AP017305_1_5547849_5546341 or NZ_AP017305_1_5583304_5581871

2. Acetaldehyde:NAD+ oxidoreductase (rxn00506_c0), EC 1.2.1.3, 1.1.1.70
   H2O + NAD + Acetaldehyde → 2 H+ + NADH + Acetate  (cytosol)
   Genes: NZ_AP017305_1_109127_107772 or NZ_AP017305_1_1502088_1500733 or NZ_AP017305_1_2874649_2876100 or NZ_AP017305_1_5547849_5546341 or NZ_AP017305_1_5583298_5581862

3. 3-aminopropanal:NAD+ oxidoreductase (rxn00653_c0), EC 1.2.1.3, 1.1.1.70
   2 H+ + NADH + beta-Alanine ⇌ H2O + NAD + 3-Aminopropanal  (cytosol)
   Genes: NZ_AP017305_1_109127_107772 or NZ_AP017305_1_1502088_1500733 or NZ_AP017305_1_2874649_2876100 or NZ_AP017305_1_5547849_5546341 or NZ_AP017305_1_5583298_5581862

4. D-Glyceraldehyde:NAD+ oxidoreductase (rxn01286_c0), EC 1.2.1.3, 1.1.1.70
   H2O + NAD + D-Glyceraldehyde → 2 H+ + NADH + Glycerate  (cytosol)
   Genes: NZ_AP017305_1_109127_107772 or NZ_AP017305_1_1502088_1500733 or NZ_AP017305_1_2874649_2876100 or NZ_AP017305_1_5547849_5546341 or NZ_AP017305_1_5583304_5581871

5. 4-Aminobutyraldehyde:NAD+ oxidoreductase (rxn01459_c0), EC 1.2.1.3, 1.1.1.70
   H2O + NADP + 4-Aminobutanal → 2 H+ + NADPH + GABA  (cytosol)
   Genes: NZ_AP017305_1_109127_107772 or NZ_AP017305_1_1502088_1500733 or NZ_AP017305_1_2874649_2876100 or NZ_AP017305_1_5547849_5546341 or NZ_AP017305_1_5583304_5581871

6. 4-aminobutanal:NAD+ 1-oxidoreductase (rxn01851_c0), EC 1.2.1.3, 1.1.1.70
   H2O + NAD + 4-Aminobutanal → 2 H+ + NADH + GABA  (cytosol)
   Genes: NZ_AP017305_1_109127_107772 or NZ_AP017305_1_1502088_1500733 or NZ_AP017305_1_2874649_2876100 or NZ_AP017305_1_5547849_5546341 or NZ_AP017305_1_5583304_5581871

7. Indole-3-acetaldehyde:NAD+ oxidoreductase (rxn01937_c0), EC 1.2.1.3, 1.1.1.70
   H2O + NAD + Indoleacetaldehyde ⇌ 2 H+ + NADH + Indoleacetate  (cytosol)
   Genes: NZ_AP017305_1_109127_107772 or NZ_AP017305_1_1502088_1500733 or NZ_AP017305_1_2874649_2876100 or NZ_AP017305_1_5547849_5546341 or NZ_AP017305_1_5583304_5581871

8. 2-Propyn-1-al:NAD+ oxidoreductase (rxn02106_c0), EC 1.2.1.3, 1.1.1.70
   H2O + NAD + 2-Propyn-1-al ⇌ 2 H+ + NADH + Propynoate  (cytosol)
   Genes: NZ_AP017305_1_109127_107772 or NZ_AP017305_1_1502088_1500733 or NZ_AP017305_1_2874649_2876100 or NZ_AP017305_1_5547849_5546341 or NZ_AP017305_1_5583304_5581871

9. D-Glucuronolactone:NAD+ oxidoreductase (rxn02122_c0), EC 1.2.1.3, 1.1.1.70
   2 H2O + NAD + Glucurone → 3 H+ + NADH + D-Glucarate  (cytosol)
   Genes: NZ_AP017305_1_109127_107772 or NZ_AP017305_1_1502088_1500733 or NZ_AP017305_1_2874649_2876100 or NZ_AP017305_1_5547849_5546341 or NZ_AP017305_1_5583304_5581871

10. 4-Trimethylammoniobutanal:NAD+ 1-oxidoreductase (rxn02350_c0), EC 1.2.1.3, 1.1.1.70
   H2O + NAD + 4-Trimethylammoniobutanal ⇌ 2 H+ + NADH + gamma-butyrobetaine  (cytosol)
   Genes: NZ_AP017305_1_109127_107763 or NZ_AP017305_1_1502088_1500733 or NZ_AP017305_1_2874649_2876100 or NZ_AP017305_1_5547849_5546341 or NZ_AP017305_1_5583298_5581862

11. 3,4-Dihydroxyphenylacetaldehyde:NAD+ oxidoreductase (rxn02364_c0), EC 1.2.1.3, 1.1.1.70
   H2O + NAD + Protocatechuatealdehyde ⇌ 2 H+ + NADH + Homoprotocatechuate  (cytosol)
   Genes: NZ_AP017305_1_109127_107772 or NZ_AP017305_1_1502088_1500733 or NZ_AP017305_1_2874649_2876100 or NZ_AP017305_1_5547849_5546341 or NZ_AP017305_1_5583292_5581853

12. (S)-Methylmalonate semialdehyde:NAD+ oxidoreductase (rxn02729_c0), EC 1.2.1.3, 1.1.1.70
   H2O + NAD + 3-Oxo-2-methylpropanoate ⇌ 2 H+ + NADH + Methylmalonate  (cytosol)
   Genes: NZ_AP017305_1_109127_107772 or NZ_AP017305_1_1502088_1500733 or NZ_AP017305_1_2874649_2876100 or NZ_AP017305_1_5547849_5546341 or NZ_AP017305_1_5583304_5581871

13. Imidazole acetaldehyde:NAD+ oxidoreductase (rxn02853_c0), EC 1.2.1.3, 1.1.1.70
   H2O + NAD + Imidazole acetaldehyde ⇌ 2 H+ + NADH + 4-Imidazoleacetate  (cytosol)
   Genes: NZ_AP017305_1_109127_107772 or NZ_AP017305_1_1502088_1500733 or NZ_AP017305_1_2874649_2876100 or NZ_AP017305_1_5547849_5546341 or NZ_AP017305_1_5583304_5581871

14. 3alpha,7alpha-Dihydroxy-5beta-cholestan-26-al:NAD+ oxidoreductase (rxn03106_c0), EC 1.2.1.3, 1.1.1.70
   H2O + NAD + 3alpha,7alpha-Dihydroxy-5beta-cholestan-26-al ⇌ 2 H+ + NADH + 3alpha,7alpha-Dihydroxy-5beta-cholestanate  (cytosol)
   Genes: NZ_AP017305_1_109127_107772 or NZ_AP017305_1_1502088_1500733 or NZ_AP017305_1_2874649_2876100 or NZ_AP017305_1_5547849_5546341 or NZ_AP017305_1_5583304_5581871

15. 3,4-Dihydroxymandelaldehyde:NAD+ oxidoreductase (rxn03335_c0), EC 1.2.1.3, 1.1.1.70
   H2O + NAD + 3,4-Dihydroxymandelaldehyde ⇌ 2 H+ + NADH + Dihydroxymandelic acid  (cytosol)
   Genes: NZ_AP017305_1_109127_107772 or NZ_AP017305_1_1502088_1500733 or NZ_AP017305_1_2874649_2876100 or NZ_AP017305_1_5547849_5546341 or NZ_AP017305_1_5583298_5581862

16. 3-Methoxy-4-hydroxyphenylglycolaldehyde:NAD+ oxidoreductase (rxn03343_c0), EC 1.2.1.3, 1.1.1.70
   H2O + NAD + 3-Methoxy-4-hydroxyphenylglycolaldehyde ⇌ 2 H+ + NADH + Vanillylmandelic acid  (cytosol)
   Genes: NZ_AP017305_1_109127_107772 or NZ_AP017305_1_1502088_1500733 or NZ_AP017305_1_2874649_2876100 or NZ_AP017305_1_5547849_5546341 or NZ_AP017305_1_5583298_5581862

17. 5-Hydroxyindoleacetaldehyde:NAD+ oxidoreductase (rxn03354_c0), EC 1.2.1.3, 1.1.1.70
   H2O + NAD + 5-Hydroxyindoleacetaldehyde ⇌ 2 H+ + NADH + 5-Hydroxyindoleacetate  (cytosol)
   Genes: NZ_AP017305_1_109127_107772 or NZ_AP017305_1_1502088_1500733 or NZ_AP017305_1_2874649_2876100 or NZ_AP017305_1_5547849_5546341 or NZ_AP017305_1_5583304_5581871

18. N4-Acetylaminobutanal:NAD+ oxidoreductase (rxn03423_c0), EC 1.2.1.3, 1.1.1.70
   H2O + NAD + N4-Acetylaminobutanal ⇌ 2 H+ + NADH + 4-Acetamidobutanoate  (cytosol)
   Genes: NZ_AP017305_1_109127_107772 or NZ_AP017305_1_1502088_1500733 or NZ_AP017305_1_2874649_2876100 or NZ_AP017305_1_5547849_5546341 or NZ_AP017305_1_5583304_5581871

19. Chloroacetaldehyde:NAD+ oxidoreductase (rxn03598_c0), EC 1.2.1.3, 1.1.1.70
   H2O + NAD + 2-Chloroethanal ⇌ 2 H+ + NADH + Chloroacetic acid  (cytosol)
   Genes: NZ_AP017305_1_109127_107772 or NZ_AP017305_1_1502088_1500733 or NZ_AP017305_1_2874649_2876100 or NZ_AP017305_1_5547849_5546341 or NZ_AP017305_1_5583304_5581871

20. Aldehyde:NAD+ oxidoreductase (rxn04234_c0), EC 1.2.1.3, 1.1.1.70
   H2O + NAD + Perillaldehyde ⇌ 2 H+ + NADH + Perillic acid  (cytosol)
   Genes: NZ_AP017305_1_109127_107772 or NZ_AP017305_1_1502088_1500733 or NZ_AP017305_1_2874649_2876100 or NZ_AP017305_1_5547849_5546341 or NZ_AP017305_1_5583304_5581871

21. 1-octanal dehydrogenase (NAD+) (rxn09975_c0), EC 1.2.1.3, 1.1.1.70
   H2O + NAD + octanal ⇌ 2 H+ + NADH + octanoate  (cytosol)
   Genes: NZ_AP017305_1_109127_107772 or NZ_AP017305_1_1502088_1500733 or NZ_AP017305_1_2874649_2876100 or NZ_AP017305_1_5547849_5546341 or NZ_AP017305_1_5583304_5581871

22. fatty aldehyde dehydrogenase (rxn19124_c0), EC 1.2.1.3, 1.1.1.70
   H2O + NAD + 1-Octanal ⇌ 2 H+ + NADH + octanoate  (cytosol)
   Genes: NZ_AP017305_1_109127_107772 or NZ_AP017305_1_1502088_1500733 or NZ_AP017305_1_2874649_2876100 or NZ_AP017305_1_5547849_5546341 or NZ_AP017305_1_5583304_5581871

23. 3-Butyn-1-al:NAD+ oxidoreductase (rxn33160_c0), EC 1.2.1.3, 1.1.1.70
   H2O + NAD + 3-Butyn-1-al ⇌ 2 H+ + NADH + 3-Butynoate  (cytosol)
   Genes: NZ_AP017305_1_109127_107772 or NZ_AP017305_1_1502088_1500733 or NZ_AP017305_1_2874649_2876100 or NZ_AP017305_1_5547849_5546341 or NZ_AP017305_1_5583304_5581871